SRR9205582.asm1 (Gibbons-Lab/2021_microbiome_course_data): Alanine and Aspartate Metabolism
Organism: an organism or community that the file does not name
5 reactions and 9 genes.
The model file names no subsystems; reactions are grouped by the subsystem or pathway that their identifiers have in BiGG, VMH, KEGG or MetaCyc, so a group may be only a fragment of its pathway.

1. Alanine racemase (ALAR), EC 5.1.1.1
   L-Alanine <-> D-Alanine  (cytosol)
   Genes: k141_707_221 or k141_707_70 or k141_985_17

2. L-alanine transaminase (ALATA_L), EC 2.6.1.2
   2-Oxoglutarate + L-Alanine <-> L-Glutamate + Pyruvate  (cytosol)
   Genes: k141_1558_134 or k141_381_45 or k141_619_131 or k141_985_7

3. Aspartate transaminase (ASPTA), EC 2.6.1.1
   2-Oxoglutarate + L-Aspartate <-> L-Glutamate + Oxaloacetate  (cytosol)
   Genes: k141_1558_134 or k141_619_131 or k141_707_22 or k141_985_7

4. L-aspartate oxidase (ASPO1), EC 1.4.3.16, 1.4.3.2
   L-Aspartate + H2O + O2 -> Hydrogen peroxide + Ammonium + Oxaloacetate  (cytosol)
   Genes: k141_1068_41

5. Asparagine synthase (glutamine-hydrolysing) (ASNS1), EC 6.3.5.4
   L-Aspartate + ATP + L-Glutamine + H2O -> AMP + L-Asparagine + L-Glutamate + H+ + Diphosphate  (cytosol)